One subsystem of minimal_trustworthy_baseline_v1_glucose_corrected_TH (nk17111025-hub/ATCC23270-GEM), a genome-scale metabolic model of an organism or community that the file does not name: 10 reactions.
The model file names no subsystems; reactions are grouped by the subsystem or pathway that their identifiers have in BiGG, VMH, KEGG or MetaCyc, so a group may be only a fragment of its pathway.

reaction | equation | compartment | EC | gene rule | PMID
Arabinose-5-phosphate isomerase | D-Ribulose_5-phosphate <-> D-Arabinose_5-phosphate | cytoplasm | 5.3.1.13 | - | -
glycerol kinase | ATP + Glycerol <-> H+ + ADP + sn-Glycerol_3-phosphate | cytoplasm | 2.7.1.30 | - | -
Phosphoglycolate phosphatase | H2O + 2-Phosphoglycolate -> Orthophosphate + Glycolate | cytoplasm | 3.1.3.18 | - | -
glycerol-3-phosphate dehydrogenase (NADP) | H+ + NADPH + Glycerone_phosphate -> NADP + sn-Glycerol_3-phosphate | cytoplasm | 1.1.1.94 | - | -
Amylomaltase (maltotriose) | Maltotriose + beta-Maltose <-> beta-D-Glucose + Maltotetraose | cytoplasm | 2.4.1.25 | - | -
mannose-6-phosphate isomerase | beta-D-Fructose_6-phosphate <-> D-Mannose_6-phosphate | cytoplasm | 5.3.1.8 | - | -
phosphomannomutase | D-Mannose_6-phosphate <-> D-Mannose_1-phosphate | cytoplasm | 5.4.2.8 | - | -
phosphoglucomutase | beta-D-Glucose_1-phosphate <-> beta-D-Glucose_6-phosphate | cytoplasm | 5.4.2.2, 5.4.2.5, 5.4.2.8 | - | -
Methylmalonyl-CoA mutase | Methylmalonyl-CoA <-> Succinyl-CoA | cytoplasm | - | - | -
Methylmalonyl-CoA decarboxylase | H+ + Methylmalonyl-CoA -> CO2 + Propionyl-CoA | cytoplasm | 4.1.1.41, 4.1.1.9 | - | -

Subsystem: Alternate Carbon Metabolism